One subsystem of Model Exported from COBRA Toolbox (emilpaulitz/PCM), a genome-scale metabolic model of an organism or community that the file does not name: 9 reactions and 9 genes.

1. 1-deoxy-D-xylulose-5-phosphate_isomeroreductase, EC 1.1.1.267
   NADP+ + 2-C-Methyl-D-erythritol_4-phosphate <=> NADPH + H+, proton + 1-Deoxy-D-xylulose_5-phosphate  (chloroplast)
   Genes: lcl_JACBKZ010000001.1_prot_KAF5961911.1_2995

2. isopentenyl-diphosphate:ferredoxin oxidoreductase, EC 1.17.7.4
   2 H+, proton + 2 Reduced ferredoxin + [PR0101] 1-Hydroxy-2-methyl-2-butenyl_4-diphosphate => H2O, water + [PR0101] Isopentenyl_diphosphate + 2 Oxidized ferredoxin  (chloroplast)
   Genes: HYC85_009602 or lcl_JACBKZ010000004.1_prot_KAF5951658.1_538

3. isopentenyl-diphosphate Delta3-Delta2-isomerase, EC 5.3.3.2
   [PR0101] Isopentenyl_diphosphate <=> Dimethylallyl_diphosphate  (chloroplast)
   Genes: lcl_JACBKZ010000008.1_prot_KAF5944130.1_823

4. dimethylallyl diphosphate:ferredoxin oxidoreductase, EC 1.17.7.4
   2 H+, proton + 2 Reduced ferredoxin + [PR0101] 1-Hydroxy-2-methyl-2-butenyl_4-diphosphate => H2O, water + 2 Oxidized ferredoxin + Dimethylallyl_diphosphate  (chloroplast)
   Genes: HYC85_009602 or lcl_JACBKZ010000004.1_prot_KAF5951658.1_538

5. 1-deoxy-D-xylulose-5-phosphate_synthase, EC 2.2.1.7
   Pyruvate + H+, proton + Glyceraldehyde 3-phosphate => CO2, carbon dioxide + 1-Deoxy-D-xylulose_5-phosphate  (chloroplast)
   Genes: HYC85_005054 or lcl_JACBKZ010000005.1_prot_KAF5951026.1_1790

6. 2-C-methyl-D-erythritol 4-phosphate cytidylyltransferase, EC 2.7.7.60
   Cytidine triphosphate + H+, proton + 2-C-Methyl-D-erythritol_4-phosphate <=> Diphosphate, Pyrophosphate + 4-Cytidine_5-diphospho-2-C-methyl-D-erythritol  (chloroplast)
   Genes: HYC85_010045

7. CDP-ME_kinase, EC 2.7.1.148
   Adenosine 5-triphosphate + 4-Cytidine_5-diphospho-2-C-methyl-D-erythritol => Adenosine 5-diphosphate + H+, proton + 2-Phospho-4-cytidine_5-diphospho-2-C-methyl-D-erythritol  (chloroplast)

8. (E)-4-hydroxy-3-methylbut-2-enyl-diphosphate synthase, EC 1.17.7.1
   H+, proton + 2 Reduced ferredoxin + 2-C-Methyl-D-erythritol 2 4-cyclodiphosphate => H2O, water + 2 Oxidized ferredoxin + [PR0101] 1-Hydroxy-2-methyl-2-butenyl_4-diphosphate  (chloroplast)

9. 2-Phospho-4-(cytidine 5'-diphospho)-2-C-methyl-D-erythritol CMP-lyase (cyclizing), EC 4.6.1.12
   2-Phospho-4-cytidine_5-diphospho-2-C-methyl-D-erythritol => Cytidine 5-monophosphate + 2-C-Methyl-D-erythritol 2 4-cyclodiphosphate  (chloroplast)
   Genes: HYC85_026441 or lcl_JACBKZ010000013.1_prot_KAF5935312.1_627

Genes: lcl_JACBKZ010000008.1_prot_KAF5944130.1_823, HYC85_026441, lcl_JACBKZ010000013.1_prot_KAF5935312.1_627, HYC85_009602, lcl_JACBKZ010000004.1_prot_KAF5951658.1_538, HYC85_005054, lcl_JACBKZ010000005.1_prot_KAF5951026.1_1790, lcl_JACBKZ010000001.1_prot_KAF5961911.1_2995, HYC85_010045

Subsystem: MetaCyc:methylerythritol phosphate pathway II